Pathway: Monobactam biosynthesis - Francisella tularensis subsp. novicida DPG 3A-IS
KEGG pathway fty00261
Organism: Francisella tularensis subsp. novicida DPG 3A-IS (Prokaryotes > Bacteria > other Gammaproteobacteria > Francisella)
Genes are placed on KEGG's reference pathway by orthology. The organism may not use every step.
Class: Metabolism > Biosynthesis of other secondary metabolites

Monobactams are beta-lactam antibiotics containing a monocyclic beta-lactam nucleus, which is structurally different from penicillin and cephalosporin core structures with another fused ring. This diagram shows biosynthesis of nocardicin A, a naturally occurring monobactam, via the pentapeptide formed by condensation of L-4-hydroxyphenylglycine (L-pHPG), L-arginine and L-serine. Other naturally occurring monobactams are also shown but the biosynthetic pathway is not yet fully characterized. Sulfazecin and other 3-aminomonobactamic acid derivatives are derived from serine or threonine, and tabtoxinine-beta-lactam is a phytotoxin. Aztreonam, a synthetic monobactam originally isolated as SQ 26,180 from Chromobacterium violaceum, is the first clinically used monobactam.

Reactions:
L-Aspartate => 4-Phospho-L-aspartate. ATP + L-Aspartate <=> ADP + 4-Phospho-L-aspartate (R00480, EC 2.7.2.4). Catalysed by aspartate kinase: CH70_173; bifunctional aspartokinase / homoserine dehydrogenase 1: CH70_1541.
Sulfate => Adenylyl sulfate. ATP + Sulfate <=> Diphosphate + Adenylyl sulfate (R00529, EC 2.7.7.4). Catalysed by sulfate adenylyltransferase subunit 1: cysN (CH70_1080); sulfate adenylyltransferase subunit 2: cysD (CH70_1025), cysD (CH70_1075).
Pyruvate + L-Aspartate 4-semialdehyde => (2S,4S)-4-Hydroxy-2,3,4,5-tetrahydrodipicolinate. L-Aspartate 4-semialdehyde + Pyruvate <=> (2S,4S)-4-Hydroxy-2,3,4,5-tetrahydrodipicolinate + H2O (R10147, EC 4.3.3.7). Catalysed by 4-hydroxy-tetrahydrodipicolinate synthase: dapA (CH70_176).
(2S,4S)-4-Hydroxy-2,3,4,5-tetrahydrodipicolinate => 2,3,4,5-Tetrahydrodipicolinate. 2,3,4,5-Tetrahydrodipicolinate + NAD+ + H2O <=> (2S,4S)-4-Hydroxy-2,3,4,5-tetrahydrodipicolinate + NADH + H+ (R04198, EC 1.17.1.8). Catalysed by 4-hydroxy-tetrahydrodipicolinate reductase: CH70_174.
(2S,4S)-4-Hydroxy-2,3,4,5-tetrahydrodipicolinate => 2,3,4,5-Tetrahydrodipicolinate. 2,3,4,5-Tetrahydrodipicolinate + NADP+ + H2O <=> (2S,4S)-4-Hydroxy-2,3,4,5-tetrahydrodipicolinate + NADPH + H+ (R04199, EC 1.17.1.8). Catalysed by 4-hydroxy-tetrahydrodipicolinate reductase: CH70_174.

Other genes on the map:
asd (CH70_1542): aspartate-semialdehyde dehydrogenase [K00133; EC 1.2.1.11]
